Synthesis and degradation of ketone bodies in an organism or community that the file does not name
Subsystem of iBsu1103 (SophiaSantos/DesignOptimizationMicrobialCommunities), a genome-scale metabolic model of an organism or community that the file does not name. It holds 4 reactions.
The model file names no subsystems; reactions are grouped by the subsystem or pathway that their identifiers have in BiGG, VMH, KEGG or MetaCyc, so a group may be only a fragment of its pathway.

reaction | equation | compartment | EC | gene rule | PMID
rxn00992: (R)-3-Hydroxybutanoate:NAD+ oxidoreductase | NAD+_C21H26N7O14P2 + (R)-3-Hydroxybutanoate_C4H7O3 <=> H+ + NADH_C21H27N7O14P2 + Acetoacetate_C4H5O3 | cytosol | 1.1.1.30 | - | -
rxn00991: (S)-3-Hydroxy-3-methylglutaryl-CoA acetoacetate-lyase | (S)-3-Hydroxy-3-methylglutaryl-CoA_C27H40N7O20P3S <=> Acetoacetate_C4H5O3 + Acetyl-CoA_C23H35N7O17P3S | cytosol | 4.1.3.4 | - | -
rxn00290: Succinyl-CoA:3-oxo-acid CoA-transferase | Succinyl-CoA_C25H36N7O19P3S + Acetoacetate_C4H5O3 <=> Acetoacetyl-CoA_C25H37N7O18P3S + Succinate_C4H4O4 | cytosol | 2.8.3.5 | - | -
rxn01454: (S)-3-Hydroxy-3-methylglutaryl-CoA acetoacetyl-CoA-lyase | H2O_H2O + Acetoacetyl-CoA_C25H37N7O18P3S + Acetyl-CoA_C23H35N7O17P3S => H+ + CoA_C21H33N7O16P3S + (S)-3-Hydroxy-3-methylglutaryl-CoA_C27H40N7O20P3S | cytosol | 2.3.3.10, 4.1.3.5 | - | -